Model Exported from COBRA Toolbox (Lishijiagg/GEMs-butyrate): Transport, periplasmatic (part 1 of 3)
Organism: Bacteroides fragilis 638R
610 reactions.

- 1-hydroxy S-ibuprofen-glucuronide [extracellular] <=> 1-hydroxy S-ibuprofen-glucuronide [periplasm]. 1-hydroxy S-ibuprofen-glucuronide diffusion extracellular to periplasm, no gene assigned.
- 1-hydroxy S-ibuprofen [extracellular] <=> 1-hydroxy S-ibuprofen [periplasm]. 1-hydroxy S-ibuprofen diffusion extracellular to periplasm, no gene assigned.
- 1-OH-midazolam-glucuronide [extracellular] <=> 1-OH-midazolam-glucuronide [periplasm]. 1-OH-midazolam-glucuronide diffusion extracellular to periplasm, no gene assigned.
- 1-OH-midazolam [extracellular] <=> 1-OH-midazolam [periplasm]. 1-OH-midazolam diffusion extracellular to periplasm, no gene assigned.
- 2-hydroxy-atorvastatin-acyl-glucuronide [extracellular] <=> 2-hydroxy-atorvastatin-acyl-glucuronide [periplasm]. 2-hydroxy-atorvastatin-acyl-glucuronide diffusion extracellular to periplasm, no gene assigned.
- 2-hydroxy-atorvastatin-acid / ortho-hydroxy-atorvastatin acid [extracellular] <=> 2-hydroxy-atorvastatin-acid / ortho-hydroxy-atorvastatin acid [periplasm]. 2-hydroxy-atorvastatin-acid / ortho-hydroxy-atorvastatin acid diffusion extracellular to periplasm, no gene assigned.
- 2-hydroxy-atorvastatin-lactone-glucuronide [extracellular] <=> 2-hydroxy-atorvastatin-lactone-glucuronide [periplasm]. 2-hydroxy-atorvastatin-lactone-glucuronide diffusion extracellular to periplasm, no gene assigned.
- 2-hydroxy-atorvastatin-lactone / ortho-hydroxy-atorvastatin lactone [extracellular] <=> 2-hydroxy-atorvastatin-lactone / ortho-hydroxy-atorvastatin lactone [periplasm]. 2-hydroxy-atorvastatin-lactone / ortho-hydroxy-atorvastatin lactone diffusion extracellular to periplasm, no gene assigned.
- 2-hydroxy S-ibuprofen-glucuronide [extracellular] <=> 2-hydroxy S-ibuprofen-glucuronide [periplasm]. 2-hydroxy S-ibuprofen-glucuronide diffusion extracellular to periplasm, no gene assigned.
- 2-hydroxy-S-ibuprofen [extracellular] <=> 2-hydroxy-S-ibuprofen [periplasm]. 2-hydroxy-S-ibuprofen diffusion extracellular to periplasm, no gene assigned.
- 2-Oxobutanoate [extracellular] <=> 2-Oxobutanoate [periplasm]. 2-Oxobutanoate diffusion extracellular to periplasm, no gene assigned.
- 2-Oxobutanoate [periplasm] + H+ [periplasm] <=> 2-Oxobutanoate [cytoplasm] + H+ [cytoplasm]. 2-Oxobutanoate transport via proton symport, reversible, periplasmatic, no gene assigned.
- 2-Hydroxy Carbamazepine Glucuronide [extracellular] <=> 2-Hydroxy Carbamazepine Glucuronide [periplasm]. 2-Hydroxy Carbamazepine Glucuronide diffusion extracellular to periplasm, no gene assigned.
- 2-Hydroxycarbamazepine [extracellular] <=> 2-Hydroxycarbamazepine [periplasm]. 2-Hydroxycarbamazepine diffusion extracellular to periplasm, no gene assigned.
- 2-Hydroxymetronidazole Glucuronide [extracellular] <=> 2-Hydroxymetronidazole Glucuronide [periplasm]. 2-Hydroxymetronidazole Glucuronide diffusion extracellular to periplasm, no gene assigned.
- 2-Hydroxymetronidazole [extracellular] <=> 2-Hydroxymetronidazole [periplasm]. 2-Hydroxymetronidazole diffusion extracellular to periplasm, no gene assigned.
- 3-hydroxy S-ibuprofen-glucuronide [extracellular] <=> 3-hydroxy S-ibuprofen-glucuronide [periplasm]. 3-hydroxy S-ibuprofen-glucuronide diffusion extracellular to periplasm, no gene assigned.
- 3-hydroxy S-ibuprofen [extracellular] <=> 3-hydroxy S-ibuprofen [periplasm]. 3-hydroxy S-ibuprofen diffusion extracellular to periplasm, no gene assigned.
- 3-methoxy-acetaminophen [extracellular] <=> 3-methoxy-acetaminophen [periplasm]. 3-methoxy-acetaminophen diffusion extracellular to periplasm, no gene assigned.
- 3-Hydroxy Carbamazepine Glucuronide [extracellular] <=> 3-Hydroxy Carbamazepine Glucuronide [periplasm]. 3-Hydroxy Carbamazepine Glucuronide diffusion extracellular to periplasm, no gene assigned.
- 3-Hydroxycarbamazepine [extracellular] <=> 3-Hydroxycarbamazepine [periplasm]. 3-Hydroxycarbamazepine diffusion extracellular to periplasm, no gene assigned.
- 3-Hydroxydesloratadine Glucuronide [extracellular] <=> 3-Hydroxydesloratadine Glucuronide [periplasm]. 3-Hydroxydesloratadine Glucuronide diffusion extracellular to periplasm, no gene assigned.
- 3-Hydroxydesloratadine [extracellular] <=> 3-Hydroxydesloratadine [periplasm]. 3-Hydroxydesloratadine diffusion extracellular to periplasm, no gene assigned.
- 3-Hydroxy N-Desethylamiodarone Glucuronide (3-Hydroxy_MDEA_Glc) (M15) [extracellular] <=> 3-Hydroxy N-Desethylamiodarone Glucuronide (3-Hydroxy_MDEA_Glc) (M15) [periplasm]. 3-Hydroxy N-Desethylamiodarone Glucuronide (3-Hydroxy_MDEA_Glc) (M15) diffusion extracellular to periplasm, no gene assigned.
- 3-Hydroxy N-Desethylamiodarone (3-Hydroxy_MDEA) (M8) [extracellular] <=> 3-Hydroxy N-Desethylamiodarone (3-Hydroxy_MDEA) (M8) [periplasm]. 3-Hydroxy N-Desethylamiodarone (3-Hydroxy_MDEA) (M8) diffusion extracellular to periplasm, no gene assigned.
- 3-Hydroxymorphinan O-Glucuronide [extracellular] <=> 3-Hydroxymorphinan O-Glucuronide [periplasm]. 3-Hydroxymorphinan O-Glucuronide diffusion extracellular to periplasm, no gene assigned.
- 3-Hydroxymorphinan [extracellular] <=> 3-Hydroxymorphinan [periplasm]. 3-Hydroxymorphinan diffusion extracellular to periplasm, no gene assigned.
- GABA [extracellular] <=> GABA [periplasm]. 4-Aminobutanoate diffusion extracellular to periplasm, no gene assigned.
- GABA [periplasm] + H+ [periplasm] => GABA [cytoplasm] + H+ [cytoplasm]. 4-aminobutyrate reversible transport in via proton symport, irreversible, periplasmatic, no gene assigned.
- GABA [cytoplasm] + L-glutamate [periplasm] <=> GABA [periplasm] + L-glutamate [cytoplasm]. 4-aminobutyrate/glutamate antiport, periplasmatic, no gene assigned.
- L-glutamate [periplasm] + H+ [periplasm] <=> L-glutamate [cytoplasm] + H+ [cytoplasm]. L-glutamate transport via proton symport, reversible, periplasmatic, no gene assigned.
- 4-Dehydroxytempol 1-O-Glucuronide [extracellular] <=> 4-Dehydroxytempol 1-O-Glucuronide [periplasm]. 4-Dehydroxytempol 1-O-Glucuronide diffusion extracellular to periplasm, no gene assigned.
- 4-Dehydroxytempol [extracellular] <=> 4-Dehydroxytempol [periplasm]. 4-Dehydroxytempol diffusion extracellular to periplasm, no gene assigned.
- 4-OH-midazolam-glucuronide [extracellular] <=> 4-OH-midazolam-glucuronide [periplasm]. 4-OH-midazolam-glucuronide diffusion extracellular to periplasm, no gene assigned.
- 4-OH-midazolam [extracellular] <=> 4-OH-midazolam [periplasm]. 4-OH-midazolam diffusion extracellular to periplasm, no gene assigned.
- 4-Hydroxydiclofenac Glucuronide [extracellular] <=> 4-Hydroxydiclofenac Glucuronide [periplasm]. 4-Hydroxydiclofenac Glucuronide diffusion extracellular to periplasm, no gene assigned.
- 4-Hydroxydiclofenac [extracellular] <=> 4-Hydroxydiclofenac [periplasm]. 4-Hydroxydiclofenac diffusion extracellular to periplasm, no gene assigned.
- 4-Hydroxybenzyl Ketoprofen Glucuronide [extracellular] <=> 4-Hydroxybenzyl Ketoprofen Glucuronide [periplasm]. 4-Hydroxybenzyl Ketoprofen Glucuronide diffusion extracellular to periplasm, no gene assigned.
- 4-Hydroxybenzyl Ketoprofen [extracellular] <=> 4-Hydroxybenzyl Ketoprofen [periplasm]. 4-Hydroxybenzyl Ketoprofen diffusion extracellular to periplasm, no gene assigned.
- 4-Hydroxy Levamisole Glucuronide [extracellular] <=> 4-Hydroxy Levamisole Glucuronide [periplasm]. 4-Hydroxy Levamisole Glucuronide diffusion extracellular to periplasm, no gene assigned.
- 4-Hydroxy Levamisole (M1) [extracellular] <=> 4-Hydroxy Levamisole (M1) [periplasm]. 4-Hydroxy Levamisole (M1) diffusion extracellular to periplasm, no gene assigned.
- 4-Hydroxymethamphetamine Glucuronide [extracellular] <=> 4-Hydroxymethamphetamine Glucuronide [periplasm]. 4-Hydroxymethamphetamine Glucuronide diffusion extracellular to periplasm, no gene assigned.
- 4-Hydroxymethamphetamine [extracellular] <=> 4-Hydroxymethamphetamine [periplasm]. 4-Hydroxymethamphetamine diffusion extracellular to periplasm, no gene assigned.
- 4-Hydroxypropranolol Glucuronide [extracellular] <=> 4-Hydroxypropranolol Glucuronide [periplasm]. 4-Hydroxypropranolol Glucuronide diffusion extracellular to periplasm, no gene assigned.
- 4-Hydroxypropanolol [extracellular] <=> 4-Hydroxypropanolol [periplasm]. 4-Hydroxypropanolol diffusion extracellular to periplasm, no gene assigned.
- 4-Hydroxy Triazolam Glucuronide [extracellular] <=> 4-Hydroxy Triazolam Glucuronide [periplasm]. 4-Hydroxy Triazolam Glucuronide diffusion extracellular to periplasm, no gene assigned.
- 4-Hydroxytriazolam [extracellular] <=> 4-Hydroxytriazolam [periplasm]. 4-Hydroxytriazolam diffusion extracellular to periplasm, no gene assigned.
- 4-Hydroxyvoriconazole Glucuronide [extracellular] <=> 4-Hydroxyvoriconazole Glucuronide [periplasm]. 4-Hydroxyvoriconazole Glucuronide diffusion extracellular to periplasm, no gene assigned.
- 4-Hydroxyvoriconazole [extracellular] <=> 4-Hydroxyvoriconazole [periplasm]. 4-Hydroxyvoriconazole diffusion extracellular to periplasm, no gene assigned.
- 5-hydroxy-fluvastatin-glucuronide [extracellular] <=> 5-hydroxy-fluvastatin-glucuronide [periplasm]. 5-hydroxy-fluvastatin-glucuronide diffusion extracellular to periplasm, no gene assigned.
- 5-hydroxy-fluvastatin [extracellular] <=> 5-hydroxy-fluvastatin [periplasm]. 5-hydroxy-fluvastatin diffusion extracellular to periplasm, no gene assigned.
- 5-Hydroxy-Sulfapyridine-O-Glucuronide [extracellular] <=> 5-Hydroxy-Sulfapyridine-O-Glucuronide [periplasm]. 5-Hydroxy-Sulfapyridine-O-Glucuronide diffusion extracellular to periplasm, no gene assigned.
- 5-Hydroxy-Sulfapyridine [extracellular] <=> 5-Hydroxy-Sulfapyridine [periplasm]. 5-Hydroxy-Sulfapyridine diffusion extracellular to periplasm, no gene assigned.
- 6-beta-OH-gliclazide-glucuronide [extracellular] <=> 6-beta-OH-gliclazide-glucuronide [periplasm]. 6-beta-OH-gliclazide-glucuronide diffusion extracellular to periplasm, no gene assigned.
- 6-beta-OH-gliclazide [extracellular] <=> 6-beta-OH-gliclazide [periplasm]. 6-beta-OH-gliclazide diffusion extracellular to periplasm, no gene assigned.
- 6-hydroxy-fluvastatin-glucuronide [extracellular] <=> 6-hydroxy-fluvastatin-glucuronide [periplasm]. 6-hydroxy-fluvastatin-glucuronide diffusion extracellular to periplasm, no gene assigned.
- 6-hydroxy-fluvastatin [extracellular] <=> 6-hydroxy-fluvastatin [periplasm]. 6-hydroxy-fluvastatin diffusion extracellular to periplasm, no gene assigned.
- 7-Aminoclonazepam [extracellular] <=> 7-Aminoclonazepam [periplasm]. 7-Aminoclonazepam diffusion extracellular to periplasm, no gene assigned.
- 7-Aminoclonazepam [periplasm] <=> 7-Aminoclonazepam [cytoplasm]. 7-Aminoclonazepam transport, reversible, hypothetical reaction, periplasmatic, no gene assigned.
- 7-beta-OH-gliclazide-glucuronide [extracellular] <=> 7-beta-OH-gliclazide-glucuronide [periplasm]. 7-beta-OH-gliclazide-glucuronide diffusion extracellular to periplasm, no gene assigned.
- 7-beta-OH-gliclazide [extracellular] <=> 7-beta-OH-gliclazide [periplasm]. 7-beta-OH-gliclazide diffusion extracellular to periplasm, no gene assigned.
- 7-Dehydrochenodeoxycholate [extracellular] <=> 7-Dehydrochenodeoxycholate [periplasm]. 7-Dehydrochenodeoxycholate diffusion extracellular to periplasm, no gene assigned.
- 3alpha,12alpha-Dihydroxy-7-oxo-5beta-cholanate [extracellular] <=> 3alpha,12alpha-Dihydroxy-7-oxo-5beta-cholanate [periplasm]. 3alpha,12alpha-Dihydroxy-7-oxo-5beta-cholanate diffusion extracellular to periplasm, no gene assigned.
- 3alpha,12alpha-Dihydroxy-7-oxo-5beta-cholanate [periplasm] + H+ [periplasm] <=> 3alpha,12alpha-Dihydroxy-7-oxo-5beta-cholanate [cytoplasm] + H+ [cytoplasm]. Bile acid transport, 7-Dehydrocholate, periplasmatic, no gene assigned.
- 7-hydroxy-Efavirenz Glucuronide [extracellular] <=> 7-hydroxy-Efavirenz Glucuronide [periplasm]. 7-hydroxy-Efavirenz Glucuronide diffusion extracellular to periplasm, no gene assigned.
- 7-hydroxy-Efavirenz [extracellular] <=> 7-hydroxy-Efavirenz [periplasm]. 7-hydroxy-Efavirenz diffusion extracellular to periplasm, no gene assigned.
- 8,14-Dihydroxyefavirenz Glucuronide [extracellular] <=> 8,14-Dihydroxyefavirenz Glucuronide [periplasm]. 8,14-Dihydroxyefavirenz Glucuronide diffusion extracellular to periplasm, no gene assigned.
- 8,14-Dihydroxyefavirenz [extracellular] <=> 8,14-Dihydroxyefavirenz [periplasm]. 8,14-Dihydroxyefavirenz diffusion extracellular to periplasm, no gene assigned.
- 8-hydroxy-Efavirenz Glucuronide [extracellular] <=> 8-hydroxy-Efavirenz Glucuronide [periplasm]. 8-hydroxy-Efavirenz Glucuronide diffusion extracellular to periplasm, no gene assigned.
- 8-hydroxy-Efavirenz [extracellular] <=> 8-hydroxy-Efavirenz [periplasm]. 8-hydroxy-Efavirenz diffusion extracellular to periplasm, no gene assigned.
- N-acetyl-D-galactosamine [extracellular] <=> N-acetyl-D-galactosamine [periplasm]. N-acetyl-D-galactosamine diffusion extracellular to periplasm, no gene assigned.
- N-acetyl-D-glucosamine [extracellular] <=> N-acetyl-D-glucosamine [periplasm]. N-acetyl-D-glucosamine diffusion extracellular to periplasm, no gene assigned.
- Acetaminophen glucuronide [extracellular] <=> Acetaminophen glucuronide [periplasm]. Acetaminophen glucuronide diffusion extracellular to periplasm, no gene assigned.
- Acetaminophen Glucuronide [extracellular] <=> Acetaminophen Glucuronide [periplasm]. Acetaminophen Glucuronide diffusion extracellular to periplasm, no gene assigned.
- acetaminophen/ paracetamol [extracellular] <=> acetaminophen/ paracetamol [periplasm]. acetaminophen/ paracetamol diffusion extracellular to periplasm, no gene assigned.
- N-acetylneuraminate [extracellular] <=> N-acetylneuraminate [periplasm]. N-acetylneuraminate diffusion extracellular to periplasm, no gene assigned.
- N-acetylneuraminate [periplasm] + ATP [cytoplasm] + H2O [cytoplasm] => N-acetylneuraminate [cytoplasm] + ADP [cytoplasm] + H+ [cytoplasm] + phosphate [cytoplasm]. N-acetylneuraminic acid uptake via ABC transporter, periplasmatic, no gene assigned.
- Acetyl 4-Aminobenzoylglycine Glucuronide [extracellular] <=> Acetyl 4-Aminobenzoylglycine Glucuronide [periplasm]. Acetyl 4-Aminobenzoylglycine Glucuronide diffusion extracellular to periplasm, no gene assigned.
- Acetyl 4-Aminobenzoylglycine [extracellular] <=> Acetyl 4-Aminobenzoylglycine [periplasm]. Acetyl 4-Aminobenzoylglycine diffusion extracellular to periplasm, no gene assigned.
- Acetate [extracellular] <=> Acetate [periplasm]. acetate diffusion extracellular to periplasm, no gene assigned.
- Acetate [periplasm] <=> Acetate [cytoplasm]. acetate transporter, periplasmatic, no gene assigned.
- Adenine [extracellular] <=> Adenine [periplasm]. Adenine diffusion extracellular to periplasm, no gene assigned.
- Adenosine [extracellular] <=> Adenosine [periplasm]. Adenosine diffusion extracellular to periplasm, no gene assigned.
- Adenosine [periplasm] + H+ [periplasm] <=> Adenosine [cytoplasm] + H+ [cytoplasm]. Adenosine Transport Cnt3, periplasmatic, no gene assigned.
- Adenosylcobalamin [extracellular] <=> Adenosylcobalamin [periplasm]. Adenosylcobalamin diffusion extracellular to periplasm, no gene assigned.
- Adenosylcobalamin [periplasm] + ATP [cytoplasm] + H2O [cytoplasm] => Adenosylcobalamin [cytoplasm] + ADP [cytoplasm] + H+ [cytoplasm] + phosphate [cytoplasm]. Adenosylcobalamin transport via ABC system, periplasmatic, no gene assigned.
- L-alanine [extracellular] <=> L-alanine [periplasm]. L-alanine diffusion extracellular to periplasm, no gene assigned.
- L-alanine [periplasm] + H+ [periplasm] <=> L-alanine [cytoplasm] + H+ [cytoplasm]. L-Alanine Reversible Transport via Proton Symport, periplasmatic, no gene assigned.
- 4-Hydroxyalprazolam Glucuronide [extracellular] <=> 4-Hydroxyalprazolam Glucuronide [periplasm]. 4-Hydroxyalprazolam Glucuronide diffusion extracellular to periplasm, no gene assigned.
- 4-Hydroxyalprazolam [extracellular] <=> 4-Hydroxyalprazolam [periplasm]. 4-Hydroxyalprazolam diffusion extracellular to periplasm, no gene assigned.
- Alpha-Hydroxyalprazolam Glucuronide [extracellular] <=> Alpha-Hydroxyalprazolam Glucuronide [periplasm]. Alpha-Hydroxyalprazolam Glucuronide diffusion extracellular to periplasm, no gene assigned.
- Alpha-Hydroxyalprazolam [extracellular] <=> Alpha-Hydroxyalprazolam [periplasm]. Alpha-Hydroxyalprazolam diffusion extracellular to periplasm, no gene assigned.
- Desmethylalfentanil Glucuronide (AM14 Glucuronide) [extracellular] <=> Desmethylalfentanil Glucuronide (AM14 Glucuronide) [periplasm]. Desmethylalfentanil Glucuronide (AM14 Glucuronide) diffusion extracellular to periplasm, no gene assigned.
- Desmethylalfentanil (AM14) [extracellular] <=> Desmethylalfentanil (AM14) [periplasm]. Desmethylalfentanil (AM14) diffusion extracellular to periplasm, no gene assigned.
- AM1c (cyclosporine) [extracellular] <=> AM1c (cyclosporine) [periplasm]. AM1c (cyclosporine) diffusion extracellular to periplasm, no gene assigned.
- AM1c-glucuronide (cyclosporine) [extracellular] <=> AM1c-glucuronide (cyclosporine) [periplasm]. AM1c-glucuronide (cyclosporine) diffusion extracellular to periplasm, no gene assigned.
- N-(4-Hydroxyphenyl)Propanamide Glucuronide (AM5 Glucuronide) [extracellular] <=> N-(4-Hydroxyphenyl)Propanamide Glucuronide (AM5 Glucuronide) [periplasm]. N-(4-Hydroxyphenyl)Propanamide Glucuronide (AM5 Glucuronide) diffusion extracellular to periplasm, no gene assigned.
- N-(4-Hydroxyphenyl)Propanamide (AM5) [extracellular] <=> N-(4-Hydroxyphenyl)Propanamide (AM5) [periplasm]. N-(4-Hydroxyphenyl)Propanamide (AM5) diffusion extracellular to periplasm, no gene assigned.
- Desmethylnoralfentanil Glucuronide (AM6 Glucuronide) [extracellular] <=> Desmethylnoralfentanil Glucuronide (AM6 Glucuronide) [periplasm]. Desmethylnoralfentanil Glucuronide (AM6 Glucuronide) diffusion extracellular to periplasm, no gene assigned.
- Desmethylnoralfentanil (AM6) [extracellular] <=> Desmethylnoralfentanil (AM6) [periplasm]. Desmethylnoralfentanil (AM6) diffusion extracellular to periplasm, no gene assigned.
- Carboxylamiodarone Glucuronide (M19) [extracellular] <=> Carboxylamiodarone Glucuronide (M19) [periplasm]. Carboxylamiodarone Glucuronide (M19) diffusion extracellular to periplasm, no gene assigned.
- Carboxylamiodarone (M12) [extracellular] <=> Carboxylamiodarone (M12) [periplasm]. Carboxylamiodarone (M12) diffusion extracellular to periplasm, no gene assigned.
- Amiodarone Glucuronide (M16) [extracellular] <=> Amiodarone Glucuronide (M16) [periplasm]. Amiodarone Glucuronide (M16) diffusion extracellular to periplasm, no gene assigned.
- Amiodarone [extracellular] <=> Amiodarone [periplasm]. Amiodarone diffusion extracellular to periplasm, no gene assigned.
- Amantadine M6 Glucuronide [extracellular] <=> Amantadine M6 Glucuronide [periplasm]. Amantadine M6 Glucuronide diffusion extracellular to periplasm, no gene assigned.
- Oxidation Product Of M3 M6 [extracellular] <=> Oxidation Product Of M3 M6 [periplasm]. Oxidation Product Of M3 M6 diffusion extracellular to periplasm, no gene assigned.
- 4-Aminobenzoylglycine Glucuronide [extracellular] <=> 4-Aminobenzoylglycine Glucuronide [periplasm]. 4-Aminobenzoylglycine Glucuronide diffusion extracellular to periplasm, no gene assigned.
- 4-Aminobenzoylglycine [extracellular] <=> 4-Aminobenzoylglycine [periplasm]. 4-Aminobenzoylglycine diffusion extracellular to periplasm, no gene assigned.
- Amylopectin, 900 repeat units [extracellular] <=> Amylopectin, 900 repeat units [periplasm]. Amylopectin, 900 repeat units diffusion extracellular to periplasm, no gene assigned.
- amylose (n=300 repeat units, alpha-1,4-glc) [extracellular] <=> amylose (n=300 repeat units, alpha-1,4-glc) [periplasm]. amylose (n=300 repeat units, alpha-1,4-glc) diffusion extracellular to periplasm, no gene assigned.
- 7-Amino Nitrozepam [extracellular] <=> 7-Amino Nitrozepam [periplasm]. 7-Amino Nitrozepam diffusion extracellular to periplasm, no gene assigned.
- 7-Amino Nitrozepam [periplasm] <=> 7-Amino Nitrozepam [cytoplasm]. 7-Amino Nitrozepam transport, reversible, hypothetical reaction, periplasmatic, no gene assigned.
- Arabinoxylan [extracellular] <=> Arabinoxylan [periplasm]. Arabinoxylan, 30 xyl_D, 18 arab_L, 3 gal, 3 glc_D diffusion extracellular to periplasm, no gene assigned.
- Arabinotriose [extracellular] <=> Arabinotriose [periplasm]. Arabinotriose diffusion extracellular to periplasm, no gene assigned.
- L-arabinose [extracellular] <=> L-arabinose [periplasm]. L-arabinose diffusion extracellular to periplasm, no gene assigned.
- L-arabinose [periplasm] + ATP [cytoplasm] + H2O [cytoplasm] => ADP [cytoplasm] + L-arabinose [cytoplasm] + H+ [cytoplasm] + phosphate [cytoplasm]. L-arabinose transport via ABC system, periplasmatic (EC 3.6.3.17), no gene assigned.
- L-arabinose [periplasm] + H+ [periplasm] <=> L-arabinose [cytoplasm] + H+ [cytoplasm]. L-arabinose transport via proton symport, periplasmatic, no gene assigned.
- Arsenobetaine [extracellular] <=> Arsenobetaine [periplasm]. Arsenobetaine diffusion extracellular to periplasm, no gene assigned.
- Arsenobetaine [periplasm] + ATP [cytoplasm] + H2O [cytoplasm] => ADP [cytoplasm] + Arsenobetaine [cytoplasm] + H+ [cytoplasm] + phosphate [cytoplasm]. arsenobetaine transport in via ABC system, periplasmatic, no gene assigned.
- atorvastatin-acid [extracellular] <=> atorvastatin-acid [periplasm]. atorvastatin-acid diffusion extracellular to periplasm, no gene assigned.
- atorvastatin-acyl-glucuronide / G2 [extracellular] <=> atorvastatin-acyl-glucuronide / G2 [periplasm]. atorvastatin-acyl-glucuronide / G2 diffusion extracellular to periplasm, no gene assigned.
- atorvastatin-ether-glucuronide -G1 [extracellular] <=> atorvastatin-ether-glucuronide -G1 [periplasm]. atorvastatin-ether-glucuronide -G1 diffusion extracellular to periplasm, no gene assigned.
- atorvastatin-lactone-ether-glucuronide / G3 [extracellular] <=> atorvastatin-lactone-ether-glucuronide / G3 [periplasm]. atorvastatin-lactone-ether-glucuronide / G3 diffusion extracellular to periplasm, no gene assigned.
- atorvastatin-lactone [extracellular] <=> atorvastatin-lactone [periplasm]. atorvastatin-lactone diffusion extracellular to periplasm, no gene assigned.
- Bis-(P-Hydroxy-Phenyl)-Pyridyl-2-Methane Glucuronide [extracellular] <=> Bis-(P-Hydroxy-Phenyl)-Pyridyl-2-Methane Glucuronide [periplasm]. Bis-(P-Hydroxy-Phenyl)-Pyridyl-2-Methane Glucuronide diffusion extracellular to periplasm, no gene assigned.
- (Bis-(P-Hydroxyphenyl)-Pyridyl-2-Methane [extracellular] <=> (Bis-(P-Hydroxyphenyl)-Pyridyl-2-Methane [periplasm]. (Bis-(P-Hydroxyphenyl)-Pyridyl-2-Methane diffusion extracellular to periplasm, no gene assigned.
- BILR 355 [extracellular] <=> BILR 355 [periplasm]. BILR 355 diffusion extracellular to periplasm, no gene assigned.
- BILR M10 [extracellular] <=> BILR M10 [periplasm]. BILR M10 diffusion extracellular to periplasm, no gene assigned.
- BILR M12 [extracellular] <=> BILR M12 [periplasm]. BILR M12 diffusion extracellular to periplasm, no gene assigned.
- BILR M14 [extracellular] <=> BILR M14 [periplasm]. BILR M14 diffusion extracellular to periplasm, no gene assigned.
- BILR M15 [extracellular] <=> BILR M15 [periplasm]. BILR M15 diffusion extracellular to periplasm, no gene assigned.
- BILR M16 [extracellular] <=> BILR M16 [periplasm]. BILR M16 diffusion extracellular to periplasm, no gene assigned.
- BILR M7 [extracellular] <=> BILR M7 [periplasm]. BILR M7 diffusion extracellular to periplasm, no gene assigned.
- Brivudine [extracellular] <=> Brivudine [periplasm]. Brivudine diffusion extracellular to periplasm, no gene assigned.
- Brivudine [periplasm] + H+ [periplasm] => Brivudine [cytoplasm] + H+ [cytoplasm]. Brivudine transport in via proton symport, periplasmatic, no gene assigned.
- Bosentan Glucuronide [extracellular] <=> Bosentan Glucuronide [periplasm]. Bosentan Glucuronide diffusion extracellular to periplasm, no gene assigned.
- Bosentan [extracellular] <=> Bosentan [periplasm]. Bosentan diffusion extracellular to periplasm, no gene assigned.
- (E)-5-(2-Bromovinyl)Uracil [cytoplasm] => (E)-5-(2-Bromovinyl)Uracil [periplasm]. (E)-5-(2-Bromovinyl)Uracil export, periplasmatic, no gene assigned.
- (E)-5-(2-Bromovinyl)Uracil [extracellular] <=> (E)-5-(2-Bromovinyl)Uracil [periplasm]. (E)-5-(2-Bromovinyl)Uracil diffusion extracellular to periplasm, no gene assigned.
- Benzoic Acid Glucuronide [extracellular] <=> Benzoic Acid Glucuronide [periplasm]. Benzoic Acid Glucuronide diffusion extracellular to periplasm, no gene assigned.
- benzoate [extracellular] <=> benzoate [periplasm]. benzoate diffusion extracellular to periplasm, no gene assigned.
- chenodeoxycholate [extracellular] <=> chenodeoxycholate [periplasm]. chenodeoxycholate diffusion extracellular to periplasm, no gene assigned.
- chenodeoxycholate [periplasm] + H+ [periplasm] <=> chenodeoxycholate [cytoplasm] + H+ [cytoplasm]. Bile acid transport, chenodeoxycholate, periplasmatic, no gene assigned.
- calcium(2+) [extracellular] <=> calcium(2+) [periplasm]. calcium(2+) diffusion extracellular to periplasm (EC 3.6.3.8), no gene assigned.
- calcium(2+) [periplasm] + H+ [cytoplasm] => calcium(2+) [cytoplasm] + H+ [periplasm]. Calcium transport via proton antiport, irreversible, periplasmatic, no gene assigned.
- S-carboxy ibuprofen glucuronide [extracellular] <=> S-carboxy ibuprofen glucuronide [periplasm]. S-carboxy ibuprofen glucuronide diffusion extracellular to periplasm, no gene assigned.
- S-carboxy ibuprofen [extracellular] <=> S-carboxy ibuprofen [periplasm]. S-carboxy ibuprofen diffusion extracellular to periplasm, no gene assigned.
- Cob(I)alamin [extracellular] <=> Cob(I)alamin [periplasm]. Cob(I)alamin diffusion extracellular to periplasm, no gene assigned.
- ATP [cytoplasm] + Cob(I)alamin [periplasm] + H2O [cytoplasm] => ADP [cytoplasm] + Cob(I)alamin [cytoplasm] + H+ [cytoplasm] + phosphate [cytoplasm]. Cob(1)alamin transport via ABC system, periplasmatic (EC 3.6.3.33), no gene assigned.
- Cob(II)alamin [extracellular] <=> Cob(II)alamin [periplasm]. Cob(II)alamin diffusion extracellular to periplasm, no gene assigned.
- ATP [cytoplasm] + Cob(II)alamin [periplasm] + H2O [cytoplasm] => ADP [cytoplasm] + Cob(II)alamin [cytoplasm] + H+ [cytoplasm] + phosphate [cytoplasm]. Cob(II)alamin transport via ABC system, periplasmatic, no gene assigned.
- Carbamazepine Glucuronide [extracellular] <=> Carbamazepine Glucuronide [periplasm]. Carbamazepine Glucuronide diffusion extracellular to periplasm, no gene assigned.
- Carbamazepine [extracellular] <=> Carbamazepine [periplasm]. Carbamazepine diffusion extracellular to periplasm, no gene assigned.
- ATP [cytoplasm] + Cadmium [cytoplasm] + H2O [cytoplasm] => ADP [cytoplasm] + Cadmium [periplasm] + H+ [cytoplasm] + phosphate [cytoplasm]. cadmium transport out via ABC system, periplasmatic, no gene assigned.
- Cadmium [cytoplasm] + H+ [periplasm] + potassium [periplasm] <=> Cadmium [periplasm] + H+ [cytoplasm] + potassium [cytoplasm]. cadmium transport out via antiport, reversible, periplasmatic, no gene assigned.
- Cadmium [extracellular] <=> Cadmium [periplasm]. Cadmium diffusion extracellular to periplasm, no gene assigned.
- potassium [periplasm] <=> potassium [cytoplasm]. potassium transport via uniport reversible (facilitated diffusion), periplasmatic, no gene assigned.
- H+ [periplasm] + potassium [cytoplasm] => H+ [cytoplasm] + potassium [periplasm]. potassium proton antiporter irreversible, periplasmatic, no gene assigned.
- potassium [extracellular] <=> potassium [periplasm]. potassium diffusion extracellular to periplasm, no gene assigned.
- H+ [periplasm] + potassium [periplasm] + Zinc [cytoplasm] <=> H+ [cytoplasm] + potassium [cytoplasm] + Zinc [periplasm]. ZN2t4, periplasmatic, no gene assigned.
- Zinc [extracellular] <=> Zinc [periplasm]. Zinc diffusion extracellular to periplasm, no gene assigned.
- ATP [cytoplasm] + H2O [cytoplasm] + Zinc [periplasm] => ADP [cytoplasm] + H+ [cytoplasm] + phosphate [cytoplasm] + Zinc [cytoplasm]. zinc transport via ABC system, periplasmatic (EC 3.6.3.5), no gene assigned.
- CD6168 Glucuronide [extracellular] <=> CD6168 Glucuronide [periplasm]. CD6168 Glucuronide diffusion extracellular to periplasm, no gene assigned.
- CD6168 [extracellular] <=> CD6168 [periplasm]. CD6168 diffusion extracellular to periplasm, no gene assigned.
- L-cysteinylglycine [extracellular] <=> L-cysteinylglycine [periplasm]. L-cysteinylglycine diffusion extracellular to periplasm, no gene assigned.
- L-cysteinylglycine [periplasm] + 2 H+ [periplasm] => L-cysteinylglycine [cytoplasm] + 2 H+ [cytoplasm]. Cys-Gly Transport in via Proton Symport, periplasmatic, no gene assigned.
- Chloramphenicol 3-Glucuronide [extracellular] <=> Chloramphenicol 3-Glucuronide [periplasm]. Chloramphenicol 3-Glucuronide diffusion extracellular to periplasm, no gene assigned.
- Chloramphenicol [extracellular] <=> Chloramphenicol [periplasm]. Chloramphenicol diffusion extracellular to periplasm, no gene assigned.
- Chloramphenicol [periplasm] <=> Chloramphenicol [cytoplasm]. Chloramphenicol transport, reversible, hypothetical reaction, periplasmatic, no gene assigned.
- Cholate [extracellular] <=> Cholate [periplasm]. Cholate diffusion extracellular to periplasm, no gene assigned.
- Cholate [periplasm] + H+ [periplasm] <=> Cholate [cytoplasm] + H+ [cytoplasm]. Bile acid transport, cholate, periplasmatic, no gene assigned.
- Citrate [extracellular] <=> Citrate [periplasm]. Citrate diffusion extracellular to periplasm, no gene assigned.
- ATP [cytoplasm] + 2 Citrate [periplasm] + Fe3+ [periplasm] + H2O [cytoplasm] => ADP [cytoplasm] + 2 Citrate [cytoplasm] + Fe3+ [cytoplasm] + H+ [cytoplasm] + phosphate [cytoplasm]. iron (III) dicitrate transport via ABC system, periplasmatic, no gene assigned.
- Carboxycelecoxib Glucuronide [extracellular] <=> Carboxycelecoxib Glucuronide [periplasm]. Carboxycelecoxib Glucuronide diffusion extracellular to periplasm, no gene assigned.
- Carboxycelecoxib [extracellular] <=> Carboxycelecoxib [periplasm]. Carboxycelecoxib diffusion extracellular to periplasm, no gene assigned.
- Celecoxib Glucuronide [extracellular] <=> Celecoxib Glucuronide [periplasm]. Celecoxib Glucuronide diffusion extracellular to periplasm, no gene assigned.
- Celecoxib [extracellular] <=> Celecoxib [periplasm]. Celecoxib diffusion extracellular to periplasm, no gene assigned.
- Clopidogrel Carboxylic Acid [extracellular] <=> Clopidogrel Carboxylic Acid [periplasm]. Clopidogrel Carboxylic Acid diffusion extracellular to periplasm, no gene assigned.
- Clopidogrel Acyl-Beta-D-Glucuronide [extracellular] <=> Clopidogrel Acyl-Beta-D-Glucuronide [periplasm]. Clopidogrel Acyl-Beta-D-Glucuronide diffusion extracellular to periplasm, no gene assigned.
- Chloride [extracellular] <=> Chloride [periplasm]. Chloride diffusion extracellular to periplasm, no gene assigned.
- Chloride [periplasm] <=> Chloride [cytoplasm]. Major Facilitator(MFS) TCDB:2.A.1.14.6, periplasmatic, no gene assigned.
- CO2 [extracellular] <=> CO2 [periplasm]. carbon dioxide diffusion extracellular to periplasm, no gene assigned.
- CO2 [periplasm] <=> CO2 [cytoplasm]. CO2 Transporter via Diffusion, periplasmatic, no gene assigned.
- Co2+ [extracellular] <=> Co2+ [periplasm]. Co2+ diffusion extracellular to periplasm, no gene assigned.
- Co2+ [cytoplasm] <=> Co2+ [periplasm]. cobalt transport in/out via permease (no H+), periplasmatic, no gene assigned.
- Core 2 [extracellular] <=> Core 2 [periplasm]. Core 2 diffusion extracellular to periplasm, no gene assigned.
- Core 3 [extracellular] <=> Core 3 [periplasm]. Core 3 diffusion extracellular to periplasm, no gene assigned.
- Core 4 [extracellular] <=> Core 4 [periplasm]. Core 4 diffusion extracellular to periplasm, no gene assigned.
- Core 5 [extracellular] <=> Core 5 [periplasm]. Core 5 diffusion extracellular to periplasm, no gene assigned.
- Core 6 [extracellular] <=> Core 6 [periplasm]. Core 6 diffusion extracellular to periplasm, no gene assigned.
- Core 7 [extracellular] <=> Core 7 [periplasm]. Core 7 diffusion extracellular to periplasm, no gene assigned.
- Core 8 [extracellular] <=> Core 8 [periplasm]. Core 8 diffusion extracellular to periplasm, no gene assigned.
- chromate [cytoplasm] + H+ [periplasm] <=> chromate [periplasm] + H+ [cytoplasm]. chromate transport out via proton antiport, periplasmatic, no gene assigned.
- chromate [extracellular] <=> chromate [periplasm]. chromate diffusion extracellular to periplasm, no gene assigned.
- cerivastatin-M1 [extracellular] <=> cerivastatin-M1 [periplasm]. cerivastatin-M1 diffusion extracellular to periplasm, no gene assigned.
- cerivastatin-M23 [extracellular] <=> cerivastatin-M23 [periplasm]. cerivastatin-M23 diffusion extracellular to periplasm, no gene assigned.
- crotonobetaine [extracellular] <=> crotonobetaine [periplasm]. crotonobetaine diffusion extracellular to periplasm, no gene assigned.
- ATP [cytoplasm] + crotonobetaine [periplasm] + H2O [cytoplasm] => ADP [cytoplasm] + crotonobetaine [cytoplasm] + H+ [cytoplasm] + phosphate [cytoplasm]. Crotono-betaine ABC transport, periplasmatic, no gene assigned.
- Cu2+ [extracellular] <=> Cu2+ [periplasm]. Cu2+ diffusion extracellular to periplasm, no gene assigned.
- ATP [cytoplasm] + Cu2+ [periplasm] + H2O [cytoplasm] => ADP [cytoplasm] + Cu2+ [cytoplasm] + H+ [cytoplasm] + phosphate [cytoplasm]. Copper transport via ABC system, periplasmatic, no gene assigned.
- ATP [cytoplasm] + Cu2+ [cytoplasm] + H2O [cytoplasm] => ADP [cytoplasm] + Cu2+ [periplasm] + H+ [cytoplasm] + phosphate [cytoplasm]. Copper export via ATPase, periplasmatic, no gene assigned.